One subsystem of AGORA2 Aggregatibacter segnis ATCC 33393, a genome-scale metabolic model of Aggregatibacter segnis ATCC 33393, version 2.01: 24 reactions and 20 genes.

1. Aldehyde Dehydrogenase (Acetaldehyde, NAD), EC 1.2.1.3, 1.2.1.5
   Acetaldehyde + H2O + NAD+ -> Acetate + 2 H+ + NADH  (cytosol)
   Genes: DQN58_RS07425
   Rhea 25297; KEGG R00710; MetaNetX MNXR95749

2. Enolase, EC 4.2.1.11
   D-Glycerate 2-phosphate <-> H2O + Phosphoenolpyruvate  (cytosol)
   Genes: eno
   Rhea 10167; KEGG R00658; MetaNetX MNXR97932

3. Pyruvate Kinase, EC 2.7.1.40
   ADP + H+ + Phosphoenolpyruvate -> ATP + Pyruvate  (cytosol)
   Genes: pyk
   Rhea 18160; KEGG R00200; MetaNetX MNXR103371

4. fructose-1-phosphate kinase, EC 2.7.1.56
   ATP + D-Fructose 1-phosphate -> ADP + D-Fructose 1,6-bisphosphate + H+  (cytosol)
   Genes: fruK and unknown gene
   MetaNetX MNXR2301

5. Fructose-Bisphosphate Aldolase, EC 4.1.2.13
   D-Fructose 1,6-bisphosphate <-> Dihydroxyacetone phosphate + Glyceraldehyde 3-phosphate  (cytosol)
   Genes: fbaA
   Rhea 14732; KEGG R01068; MetaNetX MNXR99459

6. Triose-Phosphate Isomerase, EC 5.3.1.1
   Dihydroxyacetone phosphate <-> Glyceraldehyde 3-phosphate  (cytosol)
   Genes: tpiA
   KEGG R01015; MetaNetX MNXR104918

7. Glyceraldehyde-3-Phosphate Dehydrogenase, EC 1.2.1.12, 1.2.1.59
   Glyceraldehyde 3-phosphate + NAD+ + phosphate <-> 3-Phospho-D-glyceroyl phosphate + H+ + NADH  (cytosol)
   Genes: gap
   Rhea 10303; KEGG R01061; MetaNetX MNXR100040

8. Acylphosphatase, EC 3.6.1.7
   3-Phospho-D-glyceroyl phosphate + H2O -> 3-Phospho-D-glycerate + H+ + phosphate  (cytosol)
   Genes: DQN58_RS05555
   KEGG R01515; MetaNetX MNXR95410

9. Phosphoglycerate Kinase, EC 2.7.2.3
   3-Phospho-D-glycerate + ATP <-> 3-Phospho-D-glyceroyl phosphate + ADP  (cytosol)
   Genes: pgk
   Rhea 14804; KEGG R01512; MetaNetX MNXR102538

10. Phosphoglycerate Mutase, EC 5.4.2.1, 5.4.2.11, 5.4.2.12
   D-Glycerate 2-phosphate <-> 3-Phospho-D-glycerate  (cytosol)
   Genes: DQN58_RS02745
   Rhea 15904; KEGG R01518; MetaNetX MNXR102547

11. Fructose-Bisphosphatase, EC 3.1.3.11
   D-Fructose 1,6-bisphosphate + H2O -> D-Fructose 6-phosphate + phosphate  (cytosol)
   Genes: glpX or fbp
   MetaNetX MNXR99465

12. beta-D-Glucose 6-phosphate ketol-isomerase, EC 5.3.1.9
   beta-D-glucose 6-phosphate <-> D-Fructose 6-phosphate  (cytosol)
   Genes: pgi
   MetaNetX MNXR82946

13. Phosphofructokinase, EC 2.7.1.11
   ATP + D-Fructose 6-phosphate -> ADP + D-Fructose 1,6-bisphosphate + H+  (cytosol)
   Genes: pfkA
   MetaNetX MNXR102507

14. Glucose-6-Phosphate Isomerase, EC 5.3.1.9
   D-Glucose 6-phosphate <-> D-Fructose 6-phosphate  (cytosol)
   Genes: pgi
   MetaNetX MNXR102535

15. Glucose-1-phosphatase, irreversible
   D-Glucose 1-phosphate + H2O -> D-glucose + phosphate  (cytosol)
   Genes: DQN58_RS02595

16. aldose 1-epimerase (glucose), reversible, EC 5.1.3.3
   beta D-glucose <-> D-glucose  (cytosol)
   Genes: galM or DQN58_RS06105
   MetaNetX MNXR93728

17. Hexokinase (D-Glucose:ATP), EC 2.7.1.1, 2.7.1.2
   ATP + D-glucose -> ADP + D-Glucose 6-phosphate + H+  (cytosol)
   Rhea 17828; KEGG R00299; MetaNetX MNXR100612

18. alpha-D-Glucose 6-phosphate ketol-isomerase, EC 5.3.1.9
   D-Glucose 6-phosphate <-> beta-D-glucose 6-phosphate  (cytosol)
   Genes: pgi
   MetaNetX MNXR69084

19. Phosphoglucomutase, EC 5.4.2.2, 5.4.2.5, 5.4.2.8
   D-Glucose 1-phosphate <-> D-Glucose 6-phosphate  (cytosol)
   KEGG R08639; MetaNetX MNXR102548

20. glucose-1-phosphate adenylyltransferase, EC 2.7.7.27
   ATP + D-Glucose 1-phosphate + H+ -> ADP alpha-D-glucoside(2-) + Diphosphate  (cytosol)
   Genes: glgC and unknown gene
   MetaNetX MNXR33815

21. pyruvate dehydrogenase (dihydrolipoamide) reversible, EC 2.3.1.12
   S-Acetyldihydrolipoamide + CoA <-> Acetyl-CoA + dihydrolipoamide  (cytosol)
   Genes: aceF
   MetaNetX MNXR55828

22. pyruvate dehydrogenase (dihydrolipoamide dehydrogenase), EC 1.8.1.4
   dihydrolipoamide + NAD+ -> H+ + lipoamide + NADH  (cytosol)
   Genes: lpdA or lpdA
   MetaNetX MNXR55548

23. Phosphofructokinase, EC 2.7.1.11
   ATP + D-Tagatose 6-phosphate -> ADP + H+ + D-Tagatose 1,6-biphosphate  (cytosol)
   Genes: (fruK and unknown gene) or pfkA
   MetaNetX MNXR4173

24. D-Glyceraldehyde:NAD+ Oxidoreductase Ec:1.2.1.3
   D-Glyceraldehyde + H2O + NAD+ <-> D-glycerate + 2 H+ + NADH  (cytosol)
   Genes: DQN58_RS07425
   MetaNetX MNXR2740

Subsystem: Glycolysis/gluconeogenesis